# Bacterial secretion system - Xylella fastidiosa subsp. fastidiosa GB514
KEGG pathway xff03070
Organism: Xylella fastidiosa subsp. fastidiosa GB514 (Prokaryotes > Bacteria > other Gammaproteobacteria > Xylella)
Derived from the reference map by orthology, which does not show that the pathway is active here.
Class: Environmental Information Processing > Membrane transport

Genes
  XFLM_04320: TolC family type I secretion outer membrane protein [K12340]
  XFLM_01230: HlyD family type I secretion membrane fusion protein [K11003]
  XFLM_01225: type I secretion system ATPase [K11004]
  XFLM_09310: general secretion pathway protein
  XFLM_09260: general secretion pathway protein F [K02455]
  XFLM_09270: general secretory pathway protein G precursor [K02456]
  XFLM_09275: general secretion pathway protein H [K02457]
  XFLM_09280: general secretion pathway protein I [K02458]
  XFLM_09285: general secretion pathway protein J [K02459]
  XFLM_09290: general secretion pathway protein K [K02460]
  XFLM_09295: general secretion pathway protein L [K02461]
  XFLM_09300: general secretion pathway protein M [K02462]
  XFLM_09255: general secretory pathway protein E [K02454; EC 7.4.2.8]
  secD (XFLM_06200): preprotein translocase subunit SecD [K03072]
  secF (XFLM_06205): preprotein translocase subunit SecF [K03074]
  secE (XFLM_04545): preprotein translocase subunit SecE [K03073]
  secG (XFLM_06585): preprotein translocase subunit SecG [K03075]
  secY (XFLM_07700): preprotein translocase subunit SecY [K03076]
  yajC (XFLM_06195): preprotein translocase subunit YajC [K03210]
  XFLM_03745: preprotein translocase subunit SecA [K03070; EC 7.4.2.8]
  XFLM_10135: signal recognition particle-docking protein FtsY [K03110]
  XFLM_11095: preprotein translocase subunit SecB [K03071]
  XFLM_05520: signal recognition particle protein [K03106; EC 3.6.5.4]
  tatA (XFLM_02115): twin arginine translocase protein [K03116]
  XFLM_02120: twin-arginine translocation protein, TatB subunit [K03117]
  XFLM_02125: sec-independent protein translocase [K03118]
  XFLM_11980: P18 [K03198]
  XFLM_11965: P16 [K03200]
  XFLM_11935: P9 [K03204]
  XFLM_11940: P10 [K03203]
  XFLM_11930: P8 [K03195]
  XFLM_11925: P7 [K03196; EC 7.4.2.8]
  XFLM_11920: P6 [K03205; EC 7.4.2.8]
